Phenylalanine, tyrosine and tryptophan biosynthesis in an organism or community that the file does not name
Subsystem of gapfilled_cpd00149_c0 (C-CoMP-STC/GEM-mit1002), a genome-scale metabolic model of an organism or community that the file does not name. It holds 20 reactions and 17 genes.
The model file names no subsystems; reactions are grouped by the subsystem or pathway that their identifiers have in BiGG, VMH, KEGG or MetaCyc, so a group may be only a fragment of its pathway.

reaction | equation | compartment | EC | gene rule | PMID
rxn01739_c0: ATP:shikimate 3-phosphotransferase | ATP + Shikimate => ADP + H+ + 3-phosphoshikimate | cytosol | 2.7.1.71 | 432 | -
rxn02476_c0: Phosphoenolpyruvate:3-phosphoshikimate 5-O-(1-carboxyvinyl)-transferase | Phosphoenolpyruvate + 3-phosphoshikimate <=> Phosphate + 5-O--1-Carboxyvinyl-3-phosphoshikimate | cytosol | 2.5.1.19 | 1275 or 2106 | -
rxn01255_c0: 5-O-(1-Carboxyvinyl)-3-phosphoshikimate phosphate-lyase (chorismate-forming) | 5-O--1-Carboxyvinyl-3-phosphoshikimate => Phosphate + Chorismate | cytosol | 4.2.3.5 | 1194 | -
rxn00727_c0: Chorismate pyruvate-lyase (amino-accepting) | L-Glutamine + Chorismate => Pyruvate + L-Glutamate + H+ + Anthranilate | cytosol | 4.1.3.27 | 1377 and 1376 | -
rxn00791_c0: N-(5-Phospho-D-ribosyl)anthranilate:pyrophosphate phosphoribosyl-transferase | Anthranilate + PRPP => PPi + H+ + N-5-phosphoribosyl-anthranilate | cytosol | 2.4.2.18 | 1375 | -
rxn02508_c0: N-(5-Phospho-beta-D-ribosyl)anthranilate ketol-isomerase | N-5-phosphoribosyl-anthranilate <=> 1-(2-carboxyphenylamino)-1-deoxyribulose 5-phosphate | cytosol | 5.3.1.24 | 1374 | -
rxn02507_c0: 1-(2-Carboxyphenylamino)-1-deoxy-D-ribulose-5-phosphate carboxy-lyase(cyclizing) | H+ + 1-(2-carboxyphenylamino)-1-deoxyribulose 5-phosphate => H2O + CO2 + Indoleglycerol phosphate | cytosol | 4.1.1.48 | 1374 | -
rxn01682_c0: (1S,2R)-1-C-(indol-3-yl)glycerol 3-phosphate D-glyceraldehyde-3-phosphate-lyase | Indoleglycerol phosphate <=> Glyceraldehyde3-phosphate + indol | cytosol | 4.1.2.8, 4.2.1.20 | 1373 and 1372 | -
rxn00474_c0: L-serine hydro-lyase (adding indole; L-tryptophan-forming) | L-Serine + indol => H2O + L-Tryptophan | cytosol | 4.2.1.122, 4.2.1.20 | 1373 and 1372 | -
rxn01256_c0: Chorismate pyruvatemutase | Chorismate => Prephenate | cytosol | 5.4.99.5 | 1276 or 1275 or 1276 | -
rxn01268_c0: Prephenate:NAD+ oxidoreductase(decarboxylating) | NAD + Prephenate => NADH + CO2 + p-hydroxyphenylpyruvate | cytosol | 1.3.1.12 | 1275 or 2106 | -
rxn01269_c0: Prephenate:NADP+ oxidoreductase(decarboxylating) | NADP + Prephenate => NADPH + CO2 + p-hydroxyphenylpyruvate | cytosol | 1.3.1.13 | 1275 | -
rxn01000_c0: prephenate hydro-lyase (decarboxylating; phenylpyruvate-forming) | H+ + Prephenate => H2O + CO2 + Phenylpyruvate | cytosol | 4.2.1.51, 4.2.1.91 | 1276 or 1276 or 1275 | -
rxn00726_c0: chorismate pyruvate-lyase (amino-accepting; anthranilate-forming) | NH3 + Chorismate => H2O + Pyruvate + H+ + Anthranilate | cytosol | 4.1.3.27 | 1377 and 1376 | -
rxn01740_c0: Shikimate:NADP+ 3-oxidoreductase | NADP + Shikimate <=> NADPH + H+ + 3-Dehydroshikimate | cytosol | 1.1.1.25, 1.1.1.282 | 28 | -
rxn01188_c0: 3-Dehydroshikimate hydro-lyase | 3-Dehydroshikimate => H2O + Protocatechuate | cytosol | 4.2.1.118 | 1984 | -
rxn01332_c0: Phosphoenolpyruvate:D-erythrose-4-phosphate C-(1-carboxyvinyl)transferase (phosphate hydrolysing, 2-carboxy-2-oxoethyl-forming) | H2O + Phosphoenolpyruvate + D-Erythrose4-phosphate => Phosphate + DAHP | cytosol | 2.5.1.54, 4.1.2.15 | 1343 and 1274 | -
rxn02212_c0: 2-Dehydro-3-deoxy-D-arabino-heptonate 7-phosphate phosphate-lyase (cyclyzing) | DAHP => Phosphate + 5-Dehydroquinate | cytosol | 4.2.3.4 | 431 | -
rxn02213_c0: 3-Dehydroquinate hydro-lyase | 5-Dehydroquinate => H2O + 3-Dehydroshikimate | cytosol | 4.2.1.10 | 3820 | -
rxn00525_c0: L-arogenate:NAD+ oxidoreductase | NAD + Pretyrosine => NADH + CO2 + L-Tyrosine | cytosol | 1.3.1.43, 1.3.1.79 | 1275 | -